One subsystem of filtered-Reactions.tbl (DriesClose/Validation-PaRMMoSaHN), a genome-scale metabolic model of an organism or community that the file does not name: 9 reactions and 2 genes.

1. 4-Hydroxycinnamyl aldehyde:NADP+ oxidoreductase (CoA-hydroxycinnamoylating), EC 1.2.1.44
   H+ + NADPH + 4-Coumaroyl-CoA ⇌ NADP + CoA + p-Coumaraldehyde  (cytosol)
   Genes: MAHDIM_08260

2. Caffeic aldehyde:NADP+ oxidoreductase (CoA-caffeoylating), EC 1.2.1.44
   NADP + CoA + Caffeyl aldehyde ⇌ H+ + NADPH + Caffeoyl-CoA  (cytosol)
   Genes: MAHDIM_08260

3. S-Adenosyl-L-methionine:caffeoyl-CoA 3-O-methyltransferase, EC 2.1.1.104
   S-Adenosyl-L-methionine + Caffeoyl-CoA ⇌ H+ + S-Adenosyl-homocysteine + Feruloyl-CoA  (cytosol)
   Genes: MAHDIM_09730

4. S-adenosyl-L-methionine:caffeoyl-CoA 3-O-methyltransferase, EC 2.1.1.104
   S-Adenosyl-L-methionine + 5-Hydroxyferuloyl-CoA ⇌ 2 H+ + S-Adenosyl-homocysteine + Sinapoyl-CoA  (cytosol)
   Genes: MAHDIM_09730

5. sinapoyl aldehyde:NADP+ oxidoreductase (CoA-sinapoylating), EC 1.2.1.44
   H+ + NADPH + Sinapoyl-CoA ⇌ NADP + CoA + Sinapaldehyde  (cytosol)
   Genes: MAHDIM_08260

6. Coniferyl aldehyde:NADP+ oxidoreductase (CoA-feruloylating), EC 1.2.1.44
   NADP + CoA + Ferulaldehyde ⇌ H+ + NADPH + Feruloyl-CoA  (cytosol)
   Genes: MAHDIM_08260

7. Ferulate:CoA ligase (AMP-forming), EC 6.2.1.34
   ATP + CoA + Ferulate → PPi + H+ + AMP + Feruloyl-CoA  (cytosol)

8. cinnamaldehyde:NADP+ oxidoreductase (CoA-cinnamoylating), EC 1.2.1.44
   NADP + CoA + Cinnamaldehyde ⇌ H+ + NADPH + Cinnamoyl-CoA  (cytosol)
   Genes: MAHDIM_08260

9. cinnamaldehyde:NADP+ oxidoreductase (CoA-cinnamoylating), EC 1.2.1.44
   NADPH + 5-Hydroxyferuloyl-CoA ⇌ NADP + CoA + 5-Hydroxyconiferaldehyde  (cytosol)
   Genes: MAHDIM_08260

Genes: MAHDIM_08260, MAHDIM_09730

Subsystem: phenylpropanoid biosynthesis